CDP-diacylglycerol biosynthesis II in an organism or community that the file does not name
Subsystem of LPlantarum (Anna-cell/mimeco), a genome-scale metabolic model of an organism or community that the file does not name. It holds 34 reactions and 2 genes.

1. sn-Glycerol-3-phosphate:NAD+ 2-oxidoreductase (rxn00611_c0), EC 1.1.1.94
   H+ + NADH + Glycerone-phosphate => NAD + Glycerol-3-phosphate  (cytosol)
   Genes: WP_022637890.1

2. sn-Glycerol-3-phosphate:NADP+ 2-oxidoreductase (rxn00612_c0), EC 1.1.1.94
   H+ + NADPH + Glycerone-phosphate => NADP + Glycerol-3-phosphate  (cytosol)
   Genes: WP_022637890.1

3. Acyl-CoA:2-acyl-sn-glycerol-3-phosphate O-acyltransferase (rxn06141_c0), EC 2.3.1.51
   Acyl-CoA + 2-Acyl-sn-glycerol 3-phosphate => H+ + CoA + 1,2-diacyl-sn-glycerol 3-phosphate  (cytosol)

4. CTP:phosphatidate cytidyltransferase (rxn06043_c0), EC 2.7.7.41
   CTP + 1,2-diacyl-sn-glycerol 3-phosphate <=> PPi + H+ + CDP-diacylglycerol  (cytosol)
   Genes: WP_003640734.1

5. 1-tetradecanoyl-sn-glycerol 3-phosphate O-acyltransferase (n-C12:0) (rxn08083_c0), EC 2.3.1.51
   H+ + Dodecanoyl-ACP + 1-dodecanoyl-sn-glycerol 3-phosphate => ACP + 1,2-didodecanoyl-sn-glycerol 3-phosphate  (cytosol)

6. 1-tetradecanoyl-sn-glycerol 3-phosphate O-acyltransferase (n-C14:0) (rxn08084_c0), EC 2.3.1.51
   H+ + Myristoyl-ACP + 1-tetradecanoyl-sn-glycerol 3-phosphate <=> ACP + 1,2-ditetradecanoyl-sn-glycerol 3-phosphate  (cytosol)

7. CDP-diacylglycerol synthetase (n-C14:0) (rxn08307_c0), EC 2.7.7.41
   CTP + 1,2-ditetradecanoyl-sn-glycerol 3-phosphate => PPi + H+ + CDP-1,2-ditetradecanoylglycerol  (cytosol)
   Genes: WP_003640734.1

8. CDP-diacylglycerol synthetase (n-C12:0) (rxn08306_c0), EC 2.7.7.41
   CTP + 1,2-didodecanoyl-sn-glycerol 3-phosphate => PPi + H+ + CDP-1,2-didodecanoylglycerol  (cytosol)
   Genes: WP_003640734.1

9. 1-tetradec-7-enoyl-sn-glycerol 3-phosphate O-acyltransferase (n-C14:1) (rxn08085_c0), EC 2.3.1.51
   Tetradecenoyl-ACP + 1-tetradec-7-enoyl-sn-glycerol 3-phosphate => ACP + 1,2-ditetradec-7-enoyl-sn-glycerol 3-phosphate  (cytosol)

10. CDP-diacylglycerol synthetase (n-C14:1) (rxn08308_c0), EC 2.7.7.41
   CTP + 1,2-ditetradec-7-enoyl-sn-glycerol 3-phosphate => PPi + H+ + CDP-1,2-ditetradec-7-enoylglycerol  (cytosol)
   Genes: WP_003640734.1

11. 1-hexadecanoyl-sn-glycerol 3-phosphate O-acyltransferase (n-C16:0) (rxn08086_c0), EC 2.3.1.51
   Palmitoyl-ACP + 1-hexadecanoyl-sn-glycerol 3-phosphate => ACP + 1,2-dihexadecanoyl-sn-glycerol 3-phosphate  (cytosol)

12. CDP-diacylglycerol synthetase (n-C16:0) (rxn08309_c0), EC 2.7.7.41
   CTP + 1,2-dihexadecanoyl-sn-glycerol 3-phosphate => PPi + H+ + CDP-1,2-dihexadecanoylglycerol  (cytosol)
   Genes: WP_003640734.1

13. 1-hexadec-7-enoyl-sn-glycerol 3-phosphate O-acyltransferase (n-C16:1) (rxn08087_c0), EC 2.3.1.51
   Hexadecenoyl-ACP + 1-hexadec-9-enoyl-sn-glycerol 3-phosphate => ACP + 1,2-dihexadec-9-enoyl-sn-glycerol 3-phosphate  (cytosol)

14. CDP-diacylglycerol synthetase (n-C16:1) (rxn08310_c0), EC 2.7.7.41
   CTP + 1,2-dihexadec-9-enoyl-sn-glycerol 3-phosphate => PPi + H+ + CDP-1,2-dihexadec-9-enoylglycerol  (cytosol)
   Genes: WP_003640734.1

15. 1-octadecanoyl-sn-glycerol 3-phosphate O-acyltransferase (n-C18:0) (rxn08088_c0), EC 2.3.1.51
   H+ + Octadecanoyl-ACP + 1-octadecanoyl-sn-glycerol 3-phosphate => ACP + 1,2-dioctadecanoyl-sn-glycerol 3-phosphate  (cytosol)

16. CDP-diacylglycerol synthetase (n-C18:0) (rxn08311_c0), EC 2.7.7.41
   CTP + 1,2-dioctadecanoyl-sn-glycerol 3-phosphate => PPi + H+ + CDP-1,2-dioctadecanoylglycerol  (cytosol)
   Genes: WP_003640734.1

17. 1-octadec-7-enoyl-sn-glycerol 3-phosphate O-acyltransferase (n-C18:1) (rxn08089_c0), EC 2.3.1.51
   Octadecenoyl-ACP + 1-octadec-11-enoyl-sn-glycerol 3-phosphate => ACP + 1,2-dioctadec-11-enoyl-sn-glycerol 3-phosphate  (cytosol)

18. CDP-diacylglycerol synthetase (n-C18:1) (rxn08312_c0), EC 2.7.7.41
   CTP + 1,2-dioctadec-11-enoyl-sn-glycerol 3-phosphate => PPi + H+ + CDP-1,2-dioctadec-11-enoylglycerol  (cytosol)
   Genes: WP_003640734.1

19. palmitoyl-1-acylglycerol-3-phosphate O-acyltransferase (rxn10211_c0), EC 2.3.1.51
   Palmitoyl-CoA + 1-hexadecanoyl-sn-glycerol 3-phosphate => CoA + 1,2-dihexadecanoyl-sn-glycerol 3-phosphate  (cytosol)

20. myristoyl-1-acylglycerol-3-phosphate O-acyltransferase (rxn10212_c0), EC 2.3.1.51
   H+ + Myristoyl-CoA + 1-tetradecanoyl-sn-glycerol 3-phosphate => CoA + 1,2-ditetradecanoyl-sn-glycerol 3-phosphate  (cytosol)

21. stearoyl-1-acylglycerol-3-phosphate O-acyltransferase (rxn10213_c0), EC 2.3.1.51
   H+ + strcoa + 1-octadecanoyl-sn-glycerol 3-phosphate => CoA + 1,2-dioctadecanoyl-sn-glycerol 3-phosphate  (cytosol)

22. isoheptadecanoyl-1-acylglycerol-3-phosphate O-acyltransferase (rxn10214_c0), EC 2.3.1.51
   fa11coa + 1-isoheptadecanoyl-sn-glycerol 3-phosphate => H+ + CoA + 1,2-diisoheptadecanoyl-sn-glycerol 3-phosphate  (cytosol)

23. isoheptadecanoyl-phosphatidate cytidylyltransferase (rxn10220_c0), EC 2.7.7.41
   CTP + 1,2-diisoheptadecanoyl-sn-glycerol 3-phosphate <=> PPi + H+ + CDP-1,2-diisoheptadecanoylglycerol  (cytosol)
   Genes: WP_003640734.1

24. anteisoheptadecanoyl-1-acylglycerol-3-phosphate O-acyltransferase (rxn10215_c0), EC 2.3.1.51
   fa12coa + 1-anteisoheptadecanoyl-sn-glycerol 3-phosphate => H+ + CoA + 1,2-dianteisoheptadecanoyl-sn-glycerol 3-phosphate  (cytosol)

25. anteisoheptadecanoyl-phosphatidate cytidylyltransferase (rxn10221_c0), EC 2.7.7.41
   CTP + 1,2-dianteisoheptadecanoyl-sn-glycerol 3-phosphate <=> PPi + H+ + CDP-1,2-dianteisoheptadecanoylglycerol  (cytosol)
   Genes: WP_003640734.1

26. isotetradecanoyl-1-acylglycerol-3-phosphate O-acyltransferase (rxn10216_c0), EC 2.3.1.51
   fa1coa + 1-isotetradecanoyl-sn-glycerol 3-phosphate => H+ + CoA + 1,2-diisotetradecanoyl-sn-glycerol 3-phosphate  (cytosol)

27. isotetradecanoyl-phosphatidate cytidylyltransferase (rxn10222_c0), EC 2.7.7.41
   CTP + 1,2-diisotetradecanoyl-sn-glycerol 3-phosphate <=> PPi + H+ + CDP-1,2-diisotetradecanoylglycerol  (cytosol)
   Genes: WP_003640734.1

28. isopentadecanoyl-1-acylglycerol-3-phosphate O-acyltransferase (rxn10217_c0), EC 2.3.1.51
   fa3coa + 1-isopentadecanoyl-sn-glycerol 3-phosphate => H+ + CoA + 1,2-diisopentadecanoyl-sn-glycerol 3-phosphate  (cytosol)

29. isopentadecanoyl-phosphatidate cytidylyltransferase (rxn10223_c0), EC 2.7.7.41
   CTP + 1,2-diisopentadecanoyl-sn-glycerol 3-phosphate <=> PPi + H+ + CDP-1,2-diisopentadecanoylglycerol  (cytosol)
   Genes: WP_003640734.1

30. anteisopentadecanoyl-1-acylglycerol-3-phosphate O-acyltransferase (rxn10218_c0), EC 2.3.1.51
   fa4coa + 1-anteisopentadecanoyl-sn-glycerol 3-phosphate => H+ + CoA + 1,2-dianteisopentadecanoyl-sn-glycerol 3-phosphate  (cytosol)

31. anteisopentadecanoyl-phosphatidate cytidylyltransferase (rxn10224_c0), EC 2.7.7.41
   CTP + 1,2-dianteisopentadecanoyl-sn-glycerol 3-phosphate <=> PPi + H+ + CDP-1,2-dianteisopentadecanoylglycerol  (cytosol)
   Genes: WP_003640734.1

32. isohexadecanoyl-1-acylglycerol-3-phosphate O-acyltransferase (rxn10219_c0), EC 2.3.1.51
   fa6coa + 1-isohexadecanoyl-sn-glycerol 3-phosphate => H+ + CoA + 1,2-diisohexadecanoyl-sn-glycerol 3-phosphate  (cytosol)

33. isohexadecanoyl-phosphatidate cytidylyltransferase (rxn10225_c0), EC 2.7.7.41
   CTP + 1,2-diisohexadecanoyl-sn-glycerol 3-phosphate <=> PPi + H+ + CDP-1,2-diisohexadecanoylglycerol  (cytosol)
   Genes: WP_003640734.1

34. CDP-2-O-(3'-hydroxy)geranyl-3-O-geranyl-sn-glycerol synthase (rxn10457_c0), EC 2.7.7.41
   CTP + 2-O-(3’-hydroxy)geranyl-3-O-geranyl-sn-glycerol => PPi + CDP-2-O-(3’-hydroxy)geranyl-3-O-geranyl-sn-glycerol  (cytosol)
   Genes: WP_003640734.1

Genes: WP_022637890.1, WP_003640734.1